One subsystem of 1739394.0 (lanl/friendlyNets), a genome-scale metabolic model of Porphyromonas sp. HMSC065F10: 16 reactions and 24 genes.
The model file names no subsystems; reactions are grouped by the subsystem or pathway that their identifiers have in BiGG, VMH, KEGG or MetaCyc, so a group may be only a fragment of its pathway.

1. NADPH:NAD+ oxidoreductase (B-specific), EC 1.6.1.1, 1.6.1.2, 1.6.1.3
   NAD + NADPH ⇌ NADH + NADP  (cytosol)
   Genes: WP_148130623.1 or WP_246825218.1 or WP_246825255.1 or WP_246825217.1 or WP_246825254.1 or WP_168160404.1 or WP_148130682.1 or WP_070464747.1 or WP_018107869.1

2. ATP:NAD+ 2'-phosphotransferase, EC 2.7.1.23
   ATP + NAD → NADP + ADP + H+  (cytosol)
   Genes: WP_070467154.1

3. L-aspartate:oxygen oxidoreductase, EC 1.4.3.16
   O2 + L-Aspartate → H2O2 + H+ + Iminoaspartate  (cytosol)
   Genes: WP_070466481.1

4. glycerone phosphate:iminosuccinate alkyltransferase (cyclizing), EC 2.5.1.72
   Glycerone-phosphate + Iminoaspartate → Quinolinate + 2 H2O + Phosphate  (cytosol)
   Genes: WP_070466542.1

5. Nicotinate-nucleotide:pyrophosphate phosphoribosyltransferase (carboxylating), EC 2.4.2.19
   H+ + PRPP + Quinolinate → CO2 + PPi + Nicotinate ribonucleotide  (cytosol)
   Genes: WP_070466479.1

6. Nicotinate D-ribonucleotide phosphohydrolase, EC 3.1.3.5
   Nicotinate ribonucleotide + H2O → Nicotinate D-ribonucleoside + Phosphate  (cytosol)
   Genes: WP_070466365.1 or WP_070466240.1 or WP_070465065.1 or WP_070466061.1

7. Nicotinate D-ribonucleoside:orthophosphate ribosyltransferase, EC 2.4.2.1
   Phosphate + Nicotinate D-ribonucleoside ⇌ H+ + Niacin + Ribose 1-phosphate  (cytosol)
   Genes: WP_018106489.1 or WP_070464902.1

8. nicotinic acid mononucleotide pyrophosphorylase, EC 2.4.2.11, 6.3.4.21
   Niacin + H2O + ATP + PRPP → ADP + Phosphate + PPi + H+ + Nicotinate ribonucleotide  (cytosol)
   Genes: WP_070467704.1

9. Nicotinamide-D-ribonucleotide amidohydrolase, EC 3.5.1.42
   H2O + Nicotinamide ribonucleotide ⇌ NH3 + Nicotinate ribonucleotide  (cytosol)
   Genes: WP_070464468.1

10. ATP:nicotinamide-nucleotide adenylyltransferase, EC 2.7.7.1, 2.7.7.18
   ATP + Nicotinate ribonucleotide ⇌ Deamido-NAD + PPi  (cytosol)
   Genes: WP_070467572.1

11. deamido-NAD+:ammonia ligase (AMP-forming), EC 6.3.1.5, 6.3.5.1
   ATP + NH3 + Deamido-NAD → NAD + PPi + AMP + 2 H+  (cytosol)
   Genes: WP_070464354.1

12. Nicotinate D-ribonucleotide:diphosphate phosphoribosyltransferase, EC 2.4.2.11
   PPi + Nicotinate ribonucleotide ⇌ PRPP + Niacin  (cytosol)
   Genes: WP_070467704.1

13. N-Ribosylnicotinamide:orthophosphate ribosyltransferase, EC 2.4.2.1
   Phosphate + N-Ribosylnicotinamide ⇌ Nicotinamide + H+ + Ribose 1-phosphate  (cytosol)
   Genes: WP_018106489.1 or WP_070464902.1

14. Nicotinamide ribonucleotide phosphohydrolase, EC 3.1.3.5
   Nicotinamide ribonucleotide + H2O → N-Ribosylnicotinamide + Phosphate  (cytosol)
   Genes: WP_070466061.1 or WP_070466240.1 or WP_070465065.1

15. ATP:N-ribosylnicotinamide 5'-phosphotransferase, EC 2.7.1.22
   ATP + N-Ribosylnicotinamide → ADP + H+ + Nicotinamide ribonucleotide  (cytosol)
   Genes: WP_070464206.1

16. ATP:nicotinamide-nucleotide adenylyltransferase, EC 2.7.7.1, 2.7.7.18
   ATP + Nicotinamide ribonucleotide → NAD + PPi  (cytosol)
   Genes: WP_070467572.1

Subsystem: Nicotinate and nicotinamide metabolism